EMBL GEMs Novosphingobium barchaimii NS277: Membrane Lipid Metabolism
Organism: Novosphingobium barchaimii NS277
52 reactions and 30 genes.
The model file names no subsystems; reactions are grouped by the subsystem or pathway that their identifiers have in BiGG, VMH, KEGG or MetaCyc, so a group may be only a fragment of its pathway.

1. Acetyl-CoA acyltransferase (hexadecanoyl-CoA), (r) (ACACT8r)
   3-Oxooctadecanoyl-CoA + CoA <=> Acetyl-CoA + Palmitoyl-CoA (n-C16:0CoA)  (cytosol)
   Genes: WP_058738013.1

2. Acetyl-CoA C-acetyltransferase (ACACT1r), EC 2.3.1.9
   2 Acetyl-CoA <=> Acetoacetyl-CoA + CoA  (cytosol)
   Genes: WP_058736787.1 or WP_058737089.1 or WP_058737916.1 or WP_058738013.1

3. 3-hydroxyacyl-CoA dehydrogenase (acetoacetyl-CoA) (HACD1), EC 1.1.1.35
   Acetoacetyl-CoA + H+ + NADH <=> (S)-3-Hydroxybutanoyl-CoA + NAD+  (cytosol)
   Genes: WP_058737396.1

4. 3-hydroxyacyl-CoA dehydratase (3-hydroxybutanoyl-CoA) (ECOAH1), EC 4.2.1.55
   (S)-3-Hydroxybutanoyl-CoA <=> Crotonoyl-CoA + H2O  (cytosol)
   Genes: WP_058736603.1 or WP_058736622.1 or WP_058736623.1 or WP_058736783.1 or WP_058736826.1 or WP_058736827.1 or WP_058737445.1 or WP_082668011.1

5. Acyl-CoA dehydrogenase (butanoyl-CoA) (ACOAD1f), EC 1.3.99.3
   Butanoyl-CoA + FAD <=> Crotonoyl-CoA + FADH2  (cytosol)
   Genes: WP_058736608.1 or WP_058737320.1 or WP_058737621.1 or WP_058737918.1

6. 3-hydroxyacyl-CoA dehydrogenase (acetoacetyl-CoA) (HACD1i), EC 1.1.1.35
   (S)-3-Hydroxybutanoyl-CoA + NAD+ => Acetoacetyl-CoA + H+ + NADH  (cytosol)
   Genes: WP_058736623.1 or WP_058736676.1

7. 3-ketoacyl-CoA thiolase (KAT1), EC 2.3.1.9
   Acetoacetyl-CoA + CoA => 2 Acetyl-CoA  (cytosol)
   Genes: WP_058737849.1

8. Acetyl-CoA C-acyltransferase (butanoyl-CoA) (r) (ACACT2r), EC 2.3.1.9
   Acetyl-CoA + Butanoyl-CoA <=> 3-Oxohexanoyl-CoA + CoA  (cytosol)
   Genes: WP_058737916.1 or WP_058738013.1

9. 3-hydroxyacyl-CoA dehydrogenase (3-oxohexanoyl-CoA) (HACD2), EC 1.1.1.35
   3-Oxohexanoyl-CoA + H+ + NADH <=> (S)-3-Hydroxyhexanoyl-CoA + NAD+  (cytosol)
   Genes: WP_058737396.1 or WP_058737917.1

10. 3-hydroxyacyl-CoA dehydratase (3-hydroxyhexanoyl-CoA) (ECOAH2), EC 4.2.1.74
   (S)-3-Hydroxyhexanoyl-CoA <=> H2O + Trans-Hex-2-enoyl-CoA  (cytosol)
   Genes: WP_058736603.1 or WP_058736622.1 or WP_058736783.1 or WP_058736827.1 or WP_058737445.1 or WP_082668011.1

11. Acyl-CoA dehydrogenase (hexanoyl-CoA) (ACOAD2f), EC 1.3.99.3
   FAD + Hexanoyl-CoA (n-C6:0CoA) <=> FADH2 + Trans-Hex-2-enoyl-CoA  (cytosol)
   Genes: WP_058736608.1 or WP_058737320.1 or WP_058737621.1 or WP_058737918.1

12. 3-hydroxyacyl-CoA dehydrogenase (3-oxohexanoyl-CoA) (HACD2i), EC 1.1.1.35
   (S)-3-Hydroxyhexanoyl-CoA + NAD+ => 3-Oxohexanoyl-CoA + H+ + NADH  (cytosol)
   Genes: WP_058736676.1

13. Acetyl-CoA C-acyltransferase (hexanoyl-CoA) (r) (ACACT3r), EC 2.3.1.9
   Acetyl-CoA + Hexanoyl-CoA (n-C6:0CoA) <=> 3-Oxooctanoyl-CoA + CoA  (cytosol)
   Genes: WP_058737916.1 or WP_058738013.1

14. 3-hydroxyacyl-CoA dehydrogenase (3-oxooctanoyl-CoA) (HACD3), EC 1.1.1.35
   3-Oxooctanoyl-CoA + H+ + NADH <=> (S)-3-Hydroxyoctanoyl-CoA + NAD+  (cytosol)
   Genes: WP_058737396.1 or WP_058737917.1

15. 3-hydroxyacyl-CoA dehydratase (3-hydroxyoctanoyl-CoA) (ECOAH3), EC 4.2.1.74
   (S)-3-Hydroxyoctanoyl-CoA <=> H2O + Trans-Oct-2-enoyl-CoA  (cytosol)
   Genes: WP_058736603.1 or WP_058736622.1 or WP_058736783.1 or WP_058736827.1 or WP_058737445.1 or WP_082668011.1

16. Acyl-CoA dehydrogenase (octanoyl-CoA) (ACOAD3f), EC 1.3.99.3
   FAD + Octanoyl-CoA (n-C8:0CoA) <=> FADH2 + Trans-Oct-2-enoyl-CoA  (cytosol)
   Genes: WP_058736608.1 or WP_058737320.1 or WP_058737621.1 or WP_058737918.1

17. 3-hydroxyacyl-CoA dehydrogenase (3-oxooctanoyl-CoA) (HACD3i), EC 1.1.1.35
   (S)-3-Hydroxyoctanoyl-CoA + NAD+ => 3-Oxooctanoyl-CoA + H+ + NADH  (cytosol)
   Genes: WP_058736676.1

18. Acetyl-CoA C-acyltransferase (octanoyl-CoA) (r) (ACACT4r), EC 2.3.1.9
   Acetyl-CoA + Octanoyl-CoA (n-C8:0CoA) <=> 3-Oxodecanoyl-CoA + CoA  (cytosol)
   Genes: WP_058737916.1 or WP_058738013.1

19. 3-hydroxyacyl-CoA dehydrogenase (3-oxodecanoyl-CoA) (HACD4), EC 1.1.1.35
   3-Oxodecanoyl-CoA + H+ + NADH <=> (S)-3-Hydroxydecanoyl-CoA + NAD+  (cytosol)
   Genes: WP_058737396.1 or WP_058737917.1

20. 3-hydroxyacyl-CoA dehydratase (3-hydroxydecanoyl-CoA) (ECOAH4), EC 4.2.1.74
   (S)-3-Hydroxydecanoyl-CoA <=> Trans-Dec-2-enoyl-CoA + H2O  (cytosol)
   Genes: WP_058736603.1 or WP_058736622.1 or WP_058736783.1 or WP_058736827.1 or WP_058737445.1 or WP_082668011.1

21. Acyl-CoA dehydrogenase (decanoyl-CoA) (ACOAD4f), EC 1.3.99.3
   Decanoyl-CoA (n-C10:0CoA) + FAD <=> Trans-Dec-2-enoyl-CoA + FADH2  (cytosol)
   Genes: WP_058736608.1 or WP_058737320.1 or WP_058737621.1 or WP_058737918.1

22. 3-hydroxyacyl-CoA dehydrogenase (3-oxodecanoyl-CoA) (HACD4i), EC 1.1.1.35
   (S)-3-Hydroxydecanoyl-CoA + NAD+ => 3-Oxodecanoyl-CoA + H+ + NADH  (cytosol)
   Genes: WP_058736676.1

23. Acetyl-CoA C-acyltransferase (dodecanoyl-CoA) (r) (ACACT6r), EC 2.3.1.9
   Acetyl-CoA + Dodecanoyl-CoA (n-C12:0CoA) <=> 3-Oxotetradecanoyl-CoA + CoA  (cytosol)
   Genes: WP_058737916.1 or WP_058738013.1

24. 3-hydroxyacyl-CoA dehydrogenase (3-oxotetradecanoyl-CoA) (HACD6), EC 1.1.1.35
   3-Oxotetradecanoyl-CoA + H+ + NADH <=> (S)-3-Hydroxytetradecanoyl-CoA + NAD+  (cytosol)
   Genes: WP_058737396.1 or WP_058737917.1

25. 3-hydroxyacyl-CoA dehydratase (3-hydroxytetradecanoyl-CoA) (ECOAH6), EC 4.2.1.74
   (S)-3-Hydroxytetradecanoyl-CoA <=> H2O + Trans-Tetradec-2-enoyl-CoA  (cytosol)
   Genes: WP_058736603.1 or WP_058736622.1 or WP_058736783.1 or WP_058736827.1 or WP_058737445.1 or WP_082668011.1

26. Acyl-CoA dehydrogenase (tetradecanoyl-CoA) (ACOAD6f), EC 1.3.99.3
   FAD + Tetradecanoyl-CoA (n-C14:0CoA) <=> FADH2 + Trans-Tetradec-2-enoyl-CoA  (cytosol)
   Genes: WP_058736608.1 or WP_058737320.1 or WP_058737621.1 or WP_058737918.1

27. 3-cis-2-trans-enoyl-CoA isomerase (CTECOAI6), EC 5.3.3.8
   Tetradecenoyl-CoA (n-C14:1CoA) <=> Trans-Tetradec-2-enoyl-CoA  (cytosol)
   Genes: WP_058736603.1 or WP_058736622.1 or WP_058736783.1 or WP_058736827.1 or WP_082668011.1

28. 3-hydroxyacyl-CoA dehydrogenase (3-oxotetradecanoyl-CoA) (HACD6i), EC 1.1.1.35
   (S)-3-Hydroxytetradecanoyl-CoA + NAD+ => 3-Oxotetradecanoyl-CoA + H+ + NADH  (cytosol)
   Genes: WP_058736676.1

29. Acetyl-CoA C-acyltransferase (tetradecanoyl-CoA) (r) (ACACT7r), EC 2.3.1.9
   Acetyl-CoA + Tetradecanoyl-CoA (n-C14:0CoA) <=> 3-Oxohexadecanoyl-CoA + CoA  (cytosol)
   Genes: WP_058737916.1 or WP_058738013.1

30. 3-hydroxyacyl-CoA dehydrogenase (3-oxohexadecanoyl-CoA) (HACD7), EC 1.1.1.35
   3-Oxohexadecanoyl-CoA + H+ + NADH <=> (S)-3-Hydroxyhexadecanoyl-CoA + NAD+  (cytosol)
   Genes: WP_058737396.1 or WP_058737917.1

31. 3-hydroxyacyl-CoA dehydratase (3-hydroxyhexadecanoyl-CoA) (ECOAH7), EC 4.2.1.74
   (S)-3-Hydroxyhexadecanoyl-CoA <=> H2O + Trans-Hexadec-2-enoyl-CoA  (cytosol)
   Genes: WP_058736603.1 or WP_058736622.1 or WP_058736783.1 or WP_058736827.1 or WP_058737445.1 or WP_082668011.1

32. Acyl-CoA dehydrogenase (hexadecanoyl-CoA) (ACOAD7f), EC 1.3.99.3
   FAD + Palmitoyl-CoA (n-C16:0CoA) <=> FADH2 + Trans-Hexadec-2-enoyl-CoA  (cytosol)
   Genes: WP_058736608.1 or WP_058737320.1 or WP_058737621.1 or WP_058737918.1

33. 3-cis-2-trans-enoyl-CoA isomerase (CTECOAI7), EC 5.3.3.8
   Hexadecenoyl-CoA (n-C16:1CoA) <=> Trans-Hexadec-2-enoyl-CoA  (cytosol)
   Genes: WP_058736603.1 or WP_058736622.1 or WP_058736783.1 or WP_058736827.1 or WP_082668011.1

34. 3-hydroxyacyl-CoA dehydrogenase (3-oxohexadecanoyl-CoA) (HACD7i), EC 1.1.1.35
   (S)-3-Hydroxyhexadecanoyl-CoA + NAD+ => 3-Oxohexadecanoyl-CoA + H+ + NADH  (cytosol)
   Genes: WP_058736676.1

35. Acetyl-CoA carboxylase (ACCOAC), EC 6.4.1.2
   Acetyl-CoA + ATP + Bicarbonate => ADP + H+ + Malonyl-CoA + Phosphate  (cytosol)
   Genes: WP_058735683.1 and WP_058735684.1 and WP_058735685.1 and WP_058735747.1

36. Malonyl-CoA-ACP transacylase (MCOATA), EC 2.3.1.86
   Acyl carrier protein + Malonyl-CoA <=> CoA + Malonyl-[acyl-carrier protein]  (cytosol)
   Genes: WP_058736863.1

37. Beta-ketoacyl-ACP synthase (KAS14), EC 2.3.1.86
   Acetyl-ACP + H+ + Malonyl-[acyl-carrier protein] => Acyl carrier protein + Acetoacetyl-ACP + CO2  (cytosol)
   Genes: WP_058736954.1 or WP_058738111.1

38. Acetyl-CoA ACP transacylase (ACOATA), EC 2.3.1.86
   Acyl carrier protein + Acetyl-CoA <=> Acetyl-ACP + CoA  (cytosol)
   Genes: WP_058736954.1 or WP_058738111.1 or (WP_039282540.1 and WP_058736954.1)

39. Beta-ketoacyl-ACP synthase (2) (KAS15), EC 2.3.1.180
   Acetyl-CoA + H+ + Malonyl-[acyl-carrier protein] => Acetoacetyl-ACP + CO2 + CoA  (cytosol)
   Genes: WP_058736954.1 or WP_058738111.1

40. 3-hydroxy-myristoyl-ACP synthesis (KAS16)
   Dodecanoyl-ACP (n-C12:0ACP) + 2 H+ + Malonyl-[acyl-carrier protein] + NADPH => (R)-3-Hydroxytetradecanoyl-[acyl-carrier protein] + Acyl carrier protein + CO2 + NADP+  (cytosol)
   Genes: WP_058736861.1 and WP_058738111.1

41. Malonyl-ACP decarboxylase (MACPD), EC 4.1.1.87
   H+ + Malonyl-[acyl-carrier protein] => Acetyl-ACP + CO2  (cytosol)
   Genes: WP_058736954.1 or WP_058738111.1

42. Acyl-CoA dehydrogenase (dodecanoyl-CoA) (ACOAD5f), EC 1.3.99.3
   Dodecanoyl-CoA (n-C12:0CoA) + FAD => Trans-Dodec-2-enoyl-CoA + FADH2  (cytosol)
   Genes: WP_058736608.1 or WP_058737320.1 or WP_058737621.1 or WP_058737918.1

43. 3-hydroxyacyl-CoA dehydratase (3-hydroxydodecanoyl-CoA) (ECOAH5), EC 4.2.1.74
   (S)-3-Hydroxydodecanoyl-CoA <=> Trans-Dodec-2-enoyl-CoA + H2O  (cytosol)
   Genes: WP_058736603.1 or WP_058736622.1 or WP_058736783.1 or WP_058736827.1 or WP_058737445.1 or WP_082668011.1

44. Acyl-CoA dehydrogenase (octadecanoyl-CoA) (ACOAD8f)
   FAD + Stearoyl-CoA (n-C18:0CoA) <=> FADH2 + Trans-Octadec-2-enoyl-CoA  (cytosol)
   Genes: WP_058736608.1 or WP_058737320.1 or WP_058737621.1 or WP_058737918.1

45. 3-cis-2-trans-enoyl-CoA isomerase (CTECOAI8), EC 5.3.3.8
   Octadecenoyl-CoA (n-C18:1CoA) <=> Trans-Octadec-2-enoyl-CoA  (cytosol)
   Genes: WP_058736603.1 or WP_058736622.1 or WP_058736783.1 or WP_058736827.1 or WP_082668011.1

46. 3-hydroxyacyl-CoA dehydratase (3-hydroxyoctadecanoyl-CoA) (ECOAH8), EC 4.2.1.134
   (S)-3-Hydroxyoctadecanoyl-CoA <=> H2O + Trans-Octadec-2-enoyl-CoA  (cytosol)
   Genes: WP_058736603.1 or WP_058736622.1 or WP_058736783.1 or WP_058736827.1 or WP_082668011.1

47. 3-hydroxyacyl-CoA dehydrogenase (3-oxooctadecanoyl-CoA), peroxisomal (HACD8), EC 1.1.1.35
   3-Oxooctadecanoyl-CoA + H+ + NADH <=> (S)-3-Hydroxyoctadecanoyl-CoA + NAD+  (cytosol)
   Genes: WP_058737396.1

48. Acetyl-CoA C-acyltransferase (decanoyl-CoA) (r) (ACACT5r), EC 2.3.1.9
   3-Oxododecanoyl-CoA + CoA => Acetyl-CoA + Decanoyl-CoA (n-C10:0CoA)  (cytosol)
   Genes: WP_058737916.1 or WP_058738013.1

49. CDP-Diacylglycerol pyrophostatase (Ecoli) (CDAPPA_EC)
   H2O + 0.02 CDPdiacylglycerol (E coli) => CMP + 2 H+ + 0.02 Phosphatidate (E.coli)  (cytosol)

50. CDP-Diacylglycerol synthetase (Ecoli) (DASYN_EC)
   CTP + H+ + 0.02 Phosphatidate (E.coli) <=> Diphosphate + 0.02 CDPdiacylglycerol (E coli)  (cytosol)
   Genes: WP_058735999.1

51. 3-hydroxyacyl-CoA dehydrogenase (3-oxododecanoyl-CoA) (HACD5), EC 1.1.1.35
   3-Oxododecanoyl-CoA + H+ + NADH <=> (S)-3-Hydroxydodecanoyl-CoA + NAD+  (cytosol)
   Genes: WP_058737396.1 or WP_058737917.1

52. 3-hydroxyacyl-CoA dehydrogenase (3-oxododecanoyl-CoA) (HACD5i), EC 1.1.1.35
   (S)-3-Hydroxydodecanoyl-CoA + NAD+ => 3-Oxododecanoyl-CoA + H+ + NADH  (cytosol)
   Genes: WP_058736676.1

Genes: WP_058736787.1, WP_058737089.1, WP_058737916.1, WP_058738013.1, WP_058735683.1, WP_058735684.1, WP_058735685.1, WP_058735747.1, WP_058736608.1, WP_058737320.1, WP_058737621.1, WP_058737918.1, WP_058736954.1, WP_058738111.1, WP_039282540.1, WP_058736603.1, WP_058736622.1, WP_058736783.1, WP_058736827.1, WP_082668011.1, WP_058735999.1, WP_058736623.1, WP_058736826.1, WP_058737445.1, WP_058737396.1, WP_058736676.1, WP_058737917.1, WP_058736861.1, WP_058737849.1, WP_058736863.1